SRR9222050.asm1 (Gibbons-Lab/2021_microbiome_course_data): Purine metabolism (De novo)
Organism: an organism or community that the file does not name
3 reactions and 4 genes.
The model file names no subsystems; reactions are grouped by the subsystem or pathway that their identifiers have in BiGG, VMH, KEGG or MetaCyc, so a group may be only a fragment of its pathway.

1. Phosphoribosylamine---glycine ligase, EC 6.3.4.13
   ATP + Glycine + 5-Phospho-beta-D-ribosylamine ⇌ ADP + N1-(5-Phospho-D-ribosyl)glycinamide + H+ + Phosphate  (cytosol)
   Genes: k141_38_19

2. Phosphoribosylformylglycinamidine cyclo-ligase, EC 6.3.3.1
   ATP + 2-(Formamido)-N1-(5-phospho-D-ribosyl)acetamidine → ADP + 5-amino-1-(5-phospho-D-ribosyl)imidazole + Phosphate + H+  (cytosol)
   Genes: k141_38_15

3. Phosphoribosylaminoimidazole carboxylase  ATP dependent
   5-amino-1-(5-phospho-D-ribosyl)imidazole + ATP + CO2 + H2O → 5-amino-1-(5-phospho-D-ribosyl)imidazole-4-carboxylate + ADP + 2 H+ + Phosphate  (cytosol)
   Genes: k141_38_20 and k141_38_21

Genes: k141_38_20, k141_38_21, k141_38_19, k141_38_15